One subsystem of Model Exported from COBRA Toolbox (emilpaulitz/PCM), a genome-scale metabolic model of an organism or community that the file does not name: 4 reactions and 7 genes.

- Adenosine 5-triphosphate + NAD+ → NADP+ + Adenosine 5-diphosphate + H+, proton in the chloroplast. NAD kinase (EC 2.7.1.23), encoded by T459_16844. KEGG R00104.
- NAD+ + NADPH ⇌ NADH + NADP+ in the chloroplast. NADPH:NAD+ oxidoreductase, no gene assigned.
- H2O, water + NADP+ → NAD+ + Orthophosphate in the chloroplast. NADP+ 2'-phosphohydrolase (EC 3.1.3.108), encoded by lcl_AYRZ02000011.1_prot_PHT68681.1_1502. Evidence and GPR from Uniprot or BRENDA
- Adenosine 5-triphosphate + NADH → NADPH + Adenosine 5-diphosphate + H+, proton in the chloroplast. ATP:NADH 2'-phosphotransferase (EC 2.7.1.86), encoded by Potri.001G256100 or Potri.009G051500 or Potri.T085300 or Potri.011G104400 or Potri.T085900. Evidence and GPR from Uniprot or BRENDA

Genes: T459_16844, lcl_AYRZ02000011.1_prot_PHT68681.1_1502, Potri.001G256100, Potri.009G051500, Potri.T085300, Potri.011G104400, Potri.T085900

Subsystem: MetaCyc:NAD(P)/NADPH interconversion